A KEGG organism pathway
Organism: Arthrobacter sp. ERGS1:01 (Prokaryotes > Bacteria > Actinomycetota > Arthrobacter)
Genes are placed on KEGG's reference pathway by orthology. The organism may not use every step.

## Reaction sequence 1
(1) D-Glucose 1-phosphate => dTDP-glucose. dTTP + D-Glucose 1-phosphate <=> Diphosphate + dTDP-glucose (R02328, EC 2.7.7.24). Catalysed by glucose-1-phosphate thymidylyltransferase: AL755_06160.
(2) dTDP-glucose => dTDP-4-oxo-6-deoxy-D-glucose. dTDP-glucose <=> dTDP-4-oxo-6-deoxy-D-glucose + H2O (R06513, EC 4.2.1.46). Catalysed by dTDP-glucose 4,6-dehydratase: AL755_06155.
(3) dTDP-4-oxo-6-deoxy-D-glucose <=> dTDP-4-dehydro-beta-L-rhamnose (R06514, EC 5.1.3.13). Catalysed by dTDP-4-dehydrorhamnose 3,5-epimerase/reductase: AL755_06150.
(4) dTDP-4-dehydro-beta-L-rhamnose => dTDP-L-rhamnose. dTDP-L-rhamnose + NADP+ <=> dTDP-4-dehydro-beta-L-rhamnose + NADPH + H+ (R02777, EC 1.1.1.133). Catalysed by dTDP-4-dehydrorhamnose 3,5-epimerase/reductase: AL755_06150.

## Further reactions
* UDP-glucose => UDP-glucuronate. UDP-glucose + H2O + 2 NAD+ <=> UDP-glucuronate + 2 NADH + 2 H+ (R00286, EC 1.1.1.22). Catalysed by UDPglucose 6-dehydrogenase: AL755_12945.
* UDP-N-acetyl-2-amino-2-deoxy-D-glucuronate => UDP-2-acetamido-2-deoxy-alpha-D-ribo-hex-3-uluronate. UDP-N-acetyl-2-amino-2-deoxy-D-glucuronate + NAD+ <=> UDP-2-acetamido-2-deoxy-alpha-D-ribo-hex-3-uluronate + NADH + H+ (R10140, EC 1.1.1.335). Catalysed by UDP-N-acetyl-2-amino-2-deoxyglucuronate dehydrogenase: AL755_16035.
* UDP-2-acetamido-3-amino-2,3-dideoxy-alpha-D-glucuronate => UDP-2,3-diacetamido-2,3-dideoxy-alpha-D-glucuronate. Acetyl-CoA + UDP-2-acetamido-3-amino-2,3-dideoxy-alpha-D-glucuronate <=> CoA + UDP-2,3-diacetamido-2,3-dideoxy-alpha-D-glucuronate (R10100, EC 2.3.1.201). Catalysed by UDP-2-acetamido-3-amino-2,3-dideoxy-glucuronate N-acetyltransferase: AL755_16310.
* UDP-N-acetyl-alpha-D-glucosamine <=> UDP-N-acetyl-D-mannosamine (R00420, EC 5.1.3.14). Catalysed by UDP-N-acetylglucosamine 2-epimerase (non-hydrolysing): AL755_16285.
* D-Mannose 1-phosphate <=> GDP-mannose. GTP + D-Mannose 1-phosphate <=> Diphosphate + GDP-mannose (R00885, EC 2.7.7.13). Catalysed by mannose-1-phosphate guanylyltransferase: AL755_05555.
* D-Glucose 1-phosphate <=> UDP-glucose. UTP + D-Glucose 1-phosphate <=> Diphosphate + UDP-glucose (R00289, EC 2.7.7.9). Catalysed by UTP--glucose-1-phosphate uridylyltransferase: AL755_18220.
* N-Acetyl-alpha-D-glucosamine 1-phosphate => UDP-N-acetyl-alpha-D-glucosamine. UTP + N-Acetyl-alpha-D-glucosamine 1-phosphate <=> Diphosphate + UDP-N-acetyl-alpha-D-glucosamine (R00416, EC 2.7.7.23). Catalysed by bifunctional UDP-N-acetylglucosamine pyrophosphorylase / glucosamine-1-phosphate N-acetyltransferase: glmU (AL755_06025).

## Other genes on the map
* AL755_16250: UDP-glucose 4-epimerase [K01784; EC 5.1.3.2]
* AL755_16350: UDP-galactopyranose mutase [K01854; EC 5.4.99.9]
* AL755_05795: mannose-6-phosphate isomerase [K01809; EC 5.3.1.8]
* AL755_17955: hypothetical protein [K01809; EC 5.3.1.8]
* AL755_06315: phosphomannomutase [K01840; EC 5.4.2.8]
* manB (AL755_02455): phosphomannomutase [K01840; EC 5.4.2.8]

## Compounds on the reference map, across all species
UDP-glucose; UDP-N-acetyl-alpha-D-glucosamine; UDP-alpha-D-galactose; D-Fructose 6-phosphate; GDP-mannose; D-Glucose 1-phosphate; CMP-N-acetylneuraminate; UDP-glucuronate; UDP-N-acetyl-D-galactosamine; N-Acetylneuraminate; D-Mannose 6-phosphate; GDP-L-fucose; CDP-glucose; UDP-D-galacturonate; D-Mannose 1-phosphate; N-Acetyl-D-mannosamine; dTDP-4-dehydro-beta-L-rhamnose; dTDP-glucose; UDP-N-acetyl-D-mannosamine; CDP-4-dehydro-6-deoxy-D-glucose; GDP-4-dehydro-6-deoxy-D-mannose; CDP-abequose; UDP-L-iduronate; GDP-6-deoxy-D-talose; GDP-6-deoxy-D-mannose; dTDP-6-deoxy-beta-L-talose; dTDP-L-rhamnose; CDP-3,6-dideoxy-D-glucose; CDP-3,6-dideoxy-D-mannose; UDP-alpha-D-galactofuranose; dTDP-4-amino-4,6-dideoxy-D-glucose; CDP-4-dehydro-3,6-dideoxy-D-glucose; dTDP-4-amino-4,6-dideoxy-D-galactose; N-Acetyl-alpha-D-glucosamine 1-phosphate; UDP-N-acetyl-2-amino-2-deoxy-D-glucuronate; UDP-2-acetamido-4-dehydro-2,6-dideoxyglucose; UDP-2-acetamido-4-amino-2,4,6-trideoxy-alpha-D-glucose; dTDP-4-acetamido-4,6-dideoxy-D-glucose; UDP-N-acetyl-D-mannosaminouronate; dTDP-D-fucose; dTDP-4-oxo-6-deoxy-D-glucose; dTDP-3-oxo-6-deoxy-D-glucose; dTDP-3-amino-3,6-dideoxy-D-glucose; UDP-N-acetyl-D-galactosaminuronic acid; CDP-4-dehydro-3,6-dideoxy-D-glucose epimer; CDP-ascarylose; UDP-2,3-diacetamido-2,3-dideoxy-alpha-D-glucuronate; UDP-2,3-diacetamido-2,3-dideoxy-alpha-D-mannuronate; UDP-2-acetamido-2,6-dideoxy-beta-L-arabino-hexos-4-ulose; dTDP-3-amino-3,6-dideoxy-alpha-D-galactopyranose; dTDP-3-dehydro-6-deoxy-alpha-D-galactopyranose; UDP-4-amino-4,6-dideoxy-N-acetyl-beta-L-altrosamine; UDP-2,4-bis(acetamido)-2,4,6-trideoxy-beta-L-altropyranose; 2,4-Bis(acetamido)-2,4,6-trideoxy-beta-L-altropyranose; Pseudaminic acid; CMP-pseudaminic acid; dTDP-3-acetamido-3,6-dideoxy-alpha-D-galactopyranose; UDP-2-acetamido-3-amino-2,3-dideoxy-alpha-D-glucuronate; UDP-2-acetamido-2-deoxy-alpha-D-ribo-hex-3-uluronate; dTDP-4-acetamido-4,6-dideoxy-alpha-D-galactose; GDP-4-dehydro-3,6-dideoxy-alpha-D-mannose; GDP-beta-L-colitose; GDP-4-amino-4,6-dideoxy-alpha-D-mannose; GDP-4-acetamido-4,6-dideoxy-alpha-D-mannose; dTDP-alpha-D-fucofuranose; UDP-2-acetamido-2,6-dideoxy-beta-L-talose; UDP-2-acetamido-2,6-dideoxy-beta-L-lyxo-4-hexulose; UDP-N-acetyl-beta-L-fucosamine; UDP-2-acetamido-2-deoxy-alpha-D-galacturonamide; UDP-2,3-dideoxy-2-acetamido-3-acetamidino-alpha-D-mannuronic acid; UDP-2-acetamido-4-(D-alanylamino)-2,4,6-trideoxy-alpha-D-glucopyranose; UDP-2-acetamido-4-(D-alanylamino)-2,4,6-trideoxy-alpha-D-mannopyranose; 2-Acetamido-4-(D-alanylamino)-2,4,6-trideoxy-D-mannopyranose; 5-N-Acetyl-7-N-(D-alanyl)-legionaminic acid; CMP-5-N-acetyl-7-N-(D-alanyl)-legionaminic acid; UDP-2,4-diacetamido-2,4,6-trideoxy-beta-L-idose; UDP-2,4-diacetamido-2,4,6-trideoxy-beta-L-gulose; 2,4-Diacetamido-2,4,6-trideoxy-beta-L-gulose; 5,7-Diacetamido-3,5,7,9-tetradeoxy-L-glycero-D-galacto-non-2-ulosonic acid; CMP-5,7-diacetamido-3,5,7,9-tetradeoxy-L-glycero-D-galacto-non-2-ulosonic acid; dTDP-3-acetamido-3,6-dideoxy-alpha-D-glucose; UDP-2-acetamido-2,6-dideoxy-beta-L-mannose; UDP-2-acetamido-2,6-dideoxy-beta-L-glucose; UDP-2-acetamido-2,6-dideoxy-alpha-D-galactose; UDP-2-acetamido-2,6-dideoxy-alpha-D-glucose; UDP-2,6-dideoxy-2-acetamidino-beta-L-galactose; UDP-4-amino-4,6-dideoxy-N-acetyl-beta-L-idosamine; GDP-N-formyl-alpha-D-perosamine; UDP-2-acetamido-4-amino-2,4,6-trideoxy-D-galactose; UDP-2-acetamido-2-deoxy-L-altruronic acid

Name of this pathway: O-Antigen nucleotide sugar biosynthesis - Arthrobacter sp. ERGS1:01
KEGG pathway are00541
Class: Metabolism > Glycan biosynthesis and metabolism

The O-antigen is a repetitive glycan polymer with a repeat unit of two to six sugar residues, and comprises the outermost and immunogenic domain of the lipopolysaccharide (map00540). Most of the sugar residues are derived from nucleotide sugars and the genes for their biosynthesis seem to be well conserved among Gram-negative bacterial species. They include UDP-sugars synthesized from Glc-1P via UDP-Glc or from GlcNAc-1P via UDP-GlcNAc, GDP-sugars synthesized from Fru-6P via GDP-Man, and dTDP-sugars and CDP-sugars synthesized from Glc-1P via dTDP-Glc and CDP-Glc, respectively. CMP-sugars are also synthesized from UDP-GlcNAc. The O-antigen nucleotide sugar biosynthesis genes often form gene clusters with glycosyltransferase genes and other processing genes such as for translocation and polymerization.

## Modules complete in this genome
* dTDP-L-Rha biosynthesis, Glc-1P => dTDP-L-Rha (M00793)

## Related pathways
* Amino sugar and nucleotide sugar metabolism
